D-Glutamine and D-glutamate metabolism in Desulfovibrio magneticus (strain ATCC 700980 / DSM 13731 / RS-1)
Subsystem of Path2Models BMID000000141608, a genome-scale metabolic model of Desulfovibrio magneticus (strain ATCC 700980 / DSM 13731 / RS-1). It holds 6 reactions and 21 genes.
The model assigns no subsystems; reactions are grouped by the KEGG pathway of their KEGG reaction, so a group may be only a fragment of its pathway. Arrows are two-way because the pipeline did not curate directions.

- H(+) + ADP + phosphate + UDP-N-acetylmuramoyl-L-alanyl-D-glutamate(4-) <=> UDP-N-acetylmuramoyl-L-alaninate(3-) + ATP + D-glutamate in the intracellular. UDP-N-acetylmuramoyl-L-alanine:D-glutamate ligase(ADP-forming) (EC 6.3.2.9), encoded by DMR_33290 or MetaCyc_GHJL_3373_MONOMER.
- L-glutamate <=> D-glutamate in the intracellular. glutamate racemase (EC 5.1.1.3), encoded by DMR_07870 or MetaCyc_GHJL_795_MONOMER.
- H(+) + UDP-N-acetylmuramoyl-L-alaninate(3-) + ADP + phosphate <=> ATP + L-alanine zwitterion + UDP-N-acetyl-alpha-D-muramate in the intracellular. UDP-N-acetylmuramate:L-alanine ligase (ADP-forming) (EC 6.3.2.8), encoded by DMR_33260 or MetaCyc_GHJL_3370_MONOMER.
- H2O + L-glutamine zwitterion <=> NH4(+) + L-glutamate in the intracellular. L-Glutamine amidohydrolase (EC 1.4.1.13, 1.4.7.1, 3.5.1.2, 3.5.1.38, 4.3.3.6, 6.3.5.4, 6.3.5.5), encoded by DMR_06110 or DMR_10730 or MetaCyc_GHJL_56_MONOMER or MetaCyc_GHJL_2054_MONOMER or MetaCyc_GHJL_2241_MONOMER or MetaCyc_GHJL_3136_MONOMER or MetaCyc_GHJL_4331_MONOMER or MetaCyc_GHJL_4334_MONOMER or MetaCyc_GHJL_4659_MONOMER.
- H2O + NAD(+) + L-glutamate <=> H(+) + NADH(2-) + NH4(+) + 2-oxoglutarate in the intracellular. L-glutamate:NAD+ oxidoreductase (deaminating) (EC 1.4.1.2, 1.4.1.3, 1.4.1.4), encoded by DMR_20420 or DMR_30990 or DMR_34330 or DMR_34740 or DMR_45930 or DMR_46030.
- H2O + NADP(+) + L-glutamate <=> H(+) + NH4(+) + 2-oxoglutarate + NADPH in the intracellular. L-Glutamate:NADP+ oxidoreductase (deaminating) (EC 1.4.1.13, 1.4.1.2, 1.4.1.3, 1.4.1.4), encoded by DMR_20420 or DMR_30990 or DMR_34330 or DMR_34740 or DMR_45930 or DMR_46030 or MetaCyc_GHJL_3136_MONOMER or MetaCyc_GHJL_4659_MONOMER.

Genes: DMR_20420, DMR_30990, DMR_34330, DMR_34740, DMR_45930, DMR_46030, DMR_33260, MetaCyc_GHJL_3370_MONOMER, DMR_33290, MetaCyc_GHJL_3373_MONOMER, DMR_07870, MetaCyc_GHJL_795_MONOMER, DMR_06110, DMR_10730, MetaCyc_GHJL_56_MONOMER, MetaCyc_GHJL_2054_MONOMER, MetaCyc_GHJL_2241_MONOMER, MetaCyc_GHJL_3136_MONOMER, MetaCyc_GHJL_4331_MONOMER, MetaCyc_GHJL_4334_MONOMER, MetaCyc_GHJL_4659_MONOMER